Alanine, aspartate and glutamate metabolism in Yarrowia lipolytica
Subsystem of v4.1.2 (JBiaggi/GECKO), a genome-scale metabolic model of Yarrowia lipolytica. It holds 52 reactions and 21 genes.

- 2.01445 prot_Q6CE97 + 5'-phosphoribosyl-4-(N-succinocarboxamide)-5-aminoimidazole -> AICAR + fumarate in the cytoplasm. adenylosuccinate lyase (AICAR) (EC 4.3.2.2), encoded by YALI0B17402g. Reaction included due to orthology and bidirectional BLAST with S. cerevisiae gene, added by getModelFromHomology
- 0.880385 prot_Q6CE97 + AMP + fumarate -> adenylo-succinate in the cytoplasm. adenylosuccinate lyase (reversible) (EC 4.3.2.2), encoded by YALI0B17402g. Reaction included due to orthology and bidirectional BLAST with S. cerevisiae gene, added by getModelFromHomology
- 2.12957 prot_Q6CE97 + adenylo-succinate -> AMP + fumarate in the cytoplasm. adenylosuccinate lyase (EC 4.3.2.2), encoded by YALI0B17402g. Reaction included due to orthology and bidirectional BLAST with S. cerevisiae gene, added by getModelFromHomology
- 3.07014 prot_Q6C7P9 + fumarate + L-arginine -> (N(omega)-L-arginino)succinic acid in the cytoplasm. argininosuccinate lyase (reversible) (EC 4.3.2.1), encoded by YALI0D26367g. Reaction included due to orthology and bidirectional BLAST with S. cerevisiae gene, added by getModelFromHomology
- 3.51281 prot_Q6C7P9 + (N(omega)-L-arginino)succinic acid -> fumarate + L-arginine in the cytoplasm. argininosuccinate lyase (EC 4.3.2.1), encoded by YALI0D26367g. Reaction included due to orthology and bidirectional BLAST with S. cerevisiae gene, added by getModelFromHomology
- (N(omega)-L-arginino)succinic acid + AMP + diphosphate + H+ -> ATP + L-aspartate + L-citrulline in the cytoplasm. argininosuccinate synthase (reversible) (EC 6.3.4.5), no gene assigned. PMID 35347. Identified by MENECO to produce biomass components
- 2.40621 prot_Q6C482 + GTP + IMP + L-aspartate -> adenylo-succinate + GDP + 2 H+ + phosphate in the cytoplasm. adenylosuccinate synthase (EC 6.3.4.4), encoded by YALI0E28963g. Reaction included due to orthology and bidirectional BLAST with S. cerevisiae gene, added by getModelFromHomology
- 0.812799 prot_standard + ATP + L-aspartate + L-citrulline -> (N(omega)-L-arginino)succinic acid + AMP + diphosphate + H+ in the cytoplasm. argininosuccinate synthase (EC 6.3.4.5), no gene assigned. PMID 35347. Identified by MENECO to produce biomass components
- 1.63042 prot_Q6CH25 + ATP + H2O + L-aspartate + L-glutamine -> AMP + diphosphate + H+ + L-asparagine + L-glutamate in the cytoplasm. asparagine synthase (glutamine-hydrolysing) (EC 6.3.5.4), encoded by YALI0A13387g. PMID 9881155. Reaction included due to orthology and bidirectional BLAST with S. cerevisiae gene, added by getModelFromHomology
- 0.812799 prot_standard + H2O + L-asparagine -> ammonium + L-aspartate in the cytoplasm. L-asparaginase (EC 3.5.1.1), no gene assigned. PMID 8026756. Added via addRxnsGenesMets()
- 7.20012 prot_Q6CAV8 + carbamoyl phosphate + L-aspartate -> H+ + N-carbamoyl-L-aspartate + phosphate in the cytoplasm. aspartate carbamoyltransferase (EC 2.1.3.2, 6.3.5.5), encoded by YALI0C23969g. Reaction included due to bidirectional BLAST with S. cerevisiae gene, added by getModelFromHomology
- 0.504738 prot_Q6C9Y4 + carbamoyl phosphate + L-aspartate -> H+ + N-carbamoyl-L-aspartate + phosphate in the cytoplasm. aspartate carbamoyltransferase (EC 2.1.3.2, 6.3.5.5), encoded by YALI0D07370g. Reaction included due to bidirectional BLAST with S. cerevisiae gene, added by getModelFromHomology
- 0.159822 prot_Q6C6H5 + carbamoyl phosphate + L-aspartate -> H+ + N-carbamoyl-L-aspartate + phosphate in the cytoplasm. aspartate carbamoyltransferase (EC 2.1.3.2, 6.3.5.5), encoded by YALI0E09493g. Reaction included due to bidirectional BLAST with S. cerevisiae gene, added by getModelFromHomology
- 0.0249413 prot_Q6CFZ7 + 2-oxoglutarate + L-aspartate -> L-glutamate + oxaloacetate in the cytoplasm. aspartate transaminase (EC 2.6.1.1), encoded by YALI0B02178g. PMID 1859361. Reaction included due to bidirectional BLAST with S. cerevisiae gene, added by getModelFromHomology
- 0.0197297 prot_Q6CFZ7 + L-glutamate + oxaloacetate -> 2-oxoglutarate + L-aspartate in the cytoplasm. aspartate transaminase (reversible) (EC 2.6.1.1), encoded by YALI0B02178g. PMID 1859361. Reaction included due to bidirectional BLAST with S. cerevisiae gene, added by getModelFromHomology
- 1.59381 prot_Q6C5G6 + 2-oxoglutarate + gamma-aminobutyrate -> L-glutamate + succinic semialdehyde in the cytoplasm. 4-aminobutyrate transaminase (EC 2.6.1.19), encoded by YALI0E18238g. PMID 10590462. Reaction included due to bidirectional BLAST with S. cerevisiae gene, added by getModelFromHomology
- 0.0195763 prot_Q6BZZ9 + L-glutamate + oxaloacetate -> 2-oxoglutarate + L-aspartate in the cytoplasm. aspartate transaminase (reversible) (EC 2.6.1.1), encoded by YALI0F29337g. PMID 1859361. Reaction included due to bidirectional BLAST with S. cerevisiae gene, added by getModelFromHomology
- 0.0247474 prot_Q6BZZ9 + 2-oxoglutarate + L-aspartate -> L-glutamate + oxaloacetate in the cytoplasm. aspartate transaminase (EC 2.6.1.1), encoded by YALI0F29337g. PMID 1859361. Reaction included due to bidirectional BLAST with S. cerevisiae gene, added by getModelFromHomology
- 0.286032 prot_Q6C2F2 + H+ + L-glutamate -> CO2 + gamma-aminobutyrate in the cytoplasm. glutamate decarboxylase (EC 4.1.1.15), encoded by YALI0F08415g. PMID 11031268. Reaction included due to orthology and bidirectional BLAST with S. cerevisiae gene, added by getModelFromHomology
- 0.238777 prot_Q6C6H1 + H2O + L-glutamate + NAD -> 2-oxoglutarate + ammonium + H+ + NADH in the cytoplasm. glutamate dehydrogenase (NAD) (EC 1.4.1.2), encoded by YALI0E09603g. PMID 14554197. Reaction included due to orthology and bidirectional BLAST with S. cerevisiae gene, added by getModelFromHomology
- 0.000483867 prot_Q6C1A9 + 2-oxoglutarate + ammonium + H+ + NADPH -> H2O + L-glutamate + NADP(+) in the cytoplasm. glutamate dehydrogenase (NADP) (EC 1.4.1.4), encoded by YALI0F17820g. Reaction included due to orthology and bidirectional BLAST with S. cerevisiae gene, added by getModelFromHomology
- 0.214606 prot_Q6C3E0 + ammonium + ATP + L-glutamate -> ADP + H+ + L-glutamine + phosphate in the cytoplasm. glutamine synthetase (EC 6.3.1.2), encoded by YALI0F00506g. PMID 9611819. Reaction included due to bidirectional BLAST with S. cerevisiae gene, added by getModelFromHomology
- 6.6251 prot_Q6C6H5 + 2 ATP + bicarbonate + H2O + L-glutamine -> 2 ADP + carbamoyl phosphate + 2 H+ + L-glutamate + phosphate in the cytoplasm. carbamoyl-phosphate synthase (glutamine-hydrolysing) (EC 2.1.3.2, 6.3.5.5), encoded by YALI0E09493g. Reaction included due to orthology and bidirectional BLAST with S. cerevisiae gene, added by getModelFromHomology, manual curated grRules
- 0.294996 prot_Q6C9Y4 + 0.754308 prot_Q6CAV8 + 2 ATP + bicarbonate + H2O + L-glutamine -> 2 ADP + carbamoyl phosphate + 2 H+ + L-glutamate + phosphate in the cytoplasm. carbamoyl-phosphate synthase (glutamine-hydrolysing) (EC 2.1.3.2, 6.3.5.5), encoded by YALI0C23969g and YALI0D07370g. Reaction included due to orthology and bidirectional BLAST with S. cerevisiae gene, added by getModelFromHomology, manual curated grRules
- 0.929873 prot_Q6CDZ4 + 2-oxoglutarate + H+ + L-glutamine + NADH -> 2 L-glutamate + NAD in the cytoplasm. glutamate synthase (NADH2) (EC 1.4.1.14), encoded by YALI0B19998g. PMID 9657994. Reaction included due to orthology and bidirectional BLAST with S. cerevisiae gene, added by getModelFromHomology
- 0.60144 prot_Q6CDT1 + D-fructose 6-phosphate + L-glutamine -> alpha-D-glucosamine 6-phosphate + L-glutamate in the cytoplasm. glutamine-fructose-6-phosphate transaminase (EC 2.6.1.16), encoded by YALI0B21428g. PMID 2656689. Reaction included due to orthology and bidirectional BLAST with S. cerevisiae gene, added by getModelFromHomology
- 5.32964 prot_Q6CEI8 + H2O + L-glutamine + PRPP -> 5-phosphoribosylamine + diphosphate + L-glutamate in the cytoplasm. phosphoribosylpyrophosphate amidotransferase (EC 2.4.2.14), encoded by YALI0B15304g. Reaction included due to orthology and bidirectional BLAST with S. cerevisiae gene, added by getModelFromHomology
- 0.674779 prot_Q6C0B4 + H2O + NADP(+) + succinic semialdehyde -> 2 H+ + NADPH + succinate in the cytoplasm. succinate-semialdehyde dehydrogenase (NADP) (EC 1.2.1.16), encoded by YALI0F26191g. PMID 11031268. Reaction included due to bidirectional BLAST with S. cerevisiae gene, added by getModelFromHomology
- 0.0410524 prot_Q6CFZ7 + 2-oxoglutarate + erythro-4-hydroxy-L-glutamic acid -> 4-hydroxy-2-oxoglutarate + L-glutamate in the cytoplasm. L-erythro-4-hydroxyglutamate:2-oxoglutarate aminotransferase (EC 2.6.1.1), encoded by YALI0B02178g. Reaction included due to bidirectional BLAST with S. cerevisiae gene, added by getModelFromHomology
- 0.0407333 prot_Q6BZZ9 + 2-oxoglutarate + erythro-4-hydroxy-L-glutamic acid -> 4-hydroxy-2-oxoglutarate + L-glutamate in the cytoplasm. L-erythro-4-hydroxyglutamate:2-oxoglutarate aminotransferase (EC 2.6.1.1), encoded by YALI0F29337g. Reaction included due to bidirectional BLAST with S. cerevisiae gene, added by getModelFromHomology
- 0.812799 prot_standard + ammonium + L-aspartate -> H2O + L-asparagine in the cytoplasm. L-asparaginase (reversible) (EC 3.5.1.1), no gene assigned. PMID 8026756. Added via addRxnsGenesMets()
- 0.0866942 prot_Q6C5N1 + glyoxylate + L-alanine -> L-glycine + pyruvate in the cytoplasm. alanine glyoxylate aminotransferase (EC 2.6.1.44), encoded by YALI0E16643g. Reaction included due to bidirectional BLAST with S. cerevisiae gene, added by getModelFromHomology
- 0.87649 prot_Q6CF74 [cytoplasm] + 1-pyrroline-5-carboxylate [mitochondrion] + 2 H2O [mitochondrion] + NAD [mitochondrion] -> H+ [mitochondrion] + L-glutamate [mitochondrion] + NADH [mitochondrion]. 1-pyrroline-5-carboxylate dehydrogenase (EC 1.2.1.88), encoded by YALI0B09647g. PMID 387737. Reaction included due to orthology and bidirectional BLAST with S. cerevisiae gene, added by getModelFromHomology
- 0.825923 prot_Q6CF74 [cytoplasm] + H+ [mitochondrion] + L-glutamate [mitochondrion] + NADH [mitochondrion] -> 1-pyrroline-5-carboxylate [mitochondrion] + 2 H2O [mitochondrion] + NAD [mitochondrion]. 1-pyrroline-5-carboxylate dehydrogenase (reversible) (EC 1.2.1.88), encoded by YALI0B09647g. PMID 387737. Reaction included due to orthology and bidirectional BLAST with S. cerevisiae gene, added by getModelFromHomology
- 0.0197297 prot_Q6CFZ7 [cytoplasm] + L-glutamate [mitochondrion] + oxaloacetate [mitochondrion] -> 2-oxoglutarate [mitochondrion] + L-aspartate [mitochondrion]. aspartate transaminase (EC 2.6.1.1), encoded by YALI0B02178g. PMID 1482685. Reaction included due to orthology with S. cerevisiae gene
- 0.103786 prot_Q6CA32 [cytoplasm] + 2-oxoglutarate [mitochondrion] + L-alanine [mitochondrion] -> L-glutamate [mitochondrion] + pyruvate [mitochondrion]. L-alanine transaminase (EC 2.6.1.2), encoded by YALI0D06325g. Reaction included due to orthology and bidirectional BLAST with S. cerevisiae gene, added by getModelFromHomology
- 0.0195763 prot_Q6BZZ9 [cytoplasm] + L-glutamate [mitochondrion] + oxaloacetate [mitochondrion] -> 2-oxoglutarate [mitochondrion] + L-aspartate [mitochondrion]. aspartate transaminase (EC 2.6.1.1), encoded by YALI0F29337g. PMID 1482685. Reaction included due to orthology with S. cerevisiae gene
- 0.0410524 prot_Q6CFZ7 [cytoplasm] + 2-oxoglutarate [mitochondrion] + erythro-4-hydroxy-L-glutamic acid [mitochondrion] -> 4-hydroxy-2-oxoglutarate [mitochondrion] + L-glutamate [mitochondrion]. L-erythro-4-hydroxyglutamate:2-oxoglutarate aminotransferase (EC 2.6.1.1), encoded by YALI0B02178g. Reaction included due to orthology with S. cerevisiae gene
- 0.0928122 prot_Q6CA32 [cytoplasm] + L-glutamate [mitochondrion] + pyruvate [mitochondrion] -> 2-oxoglutarate [mitochondrion] + L-alanine [mitochondrion]. L-alanine transaminase (reversible) (EC 2.6.1.2), encoded by YALI0D06325g. Reaction included due to orthology and bidirectional BLAST with S. cerevisiae gene, added by getModelFromHomology
- 0.0407333 prot_Q6BZZ9 [cytoplasm] + 2-oxoglutarate [mitochondrion] + erythro-4-hydroxy-L-glutamic acid [mitochondrion] -> 4-hydroxy-2-oxoglutarate [mitochondrion] + L-glutamate [mitochondrion]. L-erythro-4-hydroxyglutamate:2-oxoglutarate aminotransferase (EC 2.6.1.1), encoded by YALI0F29337g. Reaction included due to orthology with S. cerevisiae gene
- 0.0249413 prot_Q6CFZ7 [cytoplasm] + 2-oxoglutarate [peroxisome] + L-aspartate [peroxisome] -> L-glutamate [peroxisome] + oxaloacetate [peroxisome]. aspartate transaminase (EC 2.6.1.1), encoded by YALI0B02178g. PMID 9288922. Reaction included due to bidirectional BLAST with S. cerevisiae gene, added by getModelFromHomology
- 0.0197297 prot_Q6CFZ7 [cytoplasm] + L-glutamate [peroxisome] + oxaloacetate [peroxisome] -> 2-oxoglutarate [peroxisome] + L-aspartate [peroxisome]. aspartate transaminase (reversible) (EC 2.6.1.1), encoded by YALI0B02178g. PMID 9288922. Reaction included due to bidirectional BLAST with S. cerevisiae gene, added by getModelFromHomology
- 0.0247474 prot_Q6BZZ9 [cytoplasm] + 2-oxoglutarate [peroxisome] + L-aspartate [peroxisome] -> L-glutamate [peroxisome] + oxaloacetate [peroxisome]. aspartate transaminase (EC 2.6.1.1), encoded by YALI0F29337g. PMID 9288922. Reaction included due to bidirectional BLAST with S. cerevisiae gene, added by getModelFromHomology
- 0.0195763 prot_Q6BZZ9 [cytoplasm] + L-glutamate [peroxisome] + oxaloacetate [peroxisome] -> 2-oxoglutarate [peroxisome] + L-aspartate [peroxisome]. aspartate transaminase (reversible) (EC 2.6.1.1), encoded by YALI0F29337g. PMID 9288922. Reaction included due to bidirectional BLAST with S. cerevisiae gene, added by getModelFromHomology
- 0.0410524 prot_Q6CFZ7 [cytoplasm] + 2-oxoglutarate [peroxisome] + erythro-4-hydroxy-L-glutamic acid [peroxisome] -> 4-hydroxy-2-oxoglutarate [peroxisome] + L-glutamate [peroxisome]. L-erythro-4-hydroxyglutamate:2-oxoglutarate aminotransferase (EC 2.6.1.1), encoded by YALI0B02178g. Reaction included due to bidirectional BLAST with S. cerevisiae gene, added by getModelFromHomology
- 0.0197297 prot_Q6CFZ7 [cytoplasm] + 3-(4-hydroxyphenyl)pyruvate [peroxisome] + L-glutamate [peroxisome] -> 2-oxoglutarate [peroxisome] + L-tyrosine [peroxisome]. tyrosine transaminase (EC 2.6.1.1), encoded by YALI0B02178g. Reaction included due to bidirectional BLAST with S. cerevisiae gene, added by getModelFromHomology
- 0.0407333 prot_Q6BZZ9 [cytoplasm] + 2-oxoglutarate [peroxisome] + erythro-4-hydroxy-L-glutamic acid [peroxisome] -> 4-hydroxy-2-oxoglutarate [peroxisome] + L-glutamate [peroxisome]. L-erythro-4-hydroxyglutamate:2-oxoglutarate aminotransferase (EC 2.6.1.1), encoded by YALI0F29337g. Reaction included due to bidirectional BLAST with S. cerevisiae gene, added by getModelFromHomology
- 0.0195763 prot_Q6BZZ9 [cytoplasm] + 3-(4-hydroxyphenyl)pyruvate [peroxisome] + L-glutamate [peroxisome] -> 2-oxoglutarate [peroxisome] + L-tyrosine [peroxisome]. tyrosine transaminase (EC 2.6.1.1), encoded by YALI0F29337g. Reaction included due to bidirectional BLAST with S. cerevisiae gene, added by getModelFromHomology
- 1.55819 prot_Q6CF74 [cytoplasm] + 1-pyrroline-3-hydroxy-5-carboxylic acid [mitochondrion] + 2 H2O [mitochondrion] + NAD [mitochondrion] -> erythro-4-hydroxy-L-glutamic acid [mitochondrion] + H+ [mitochondrion] + NADH [mitochondrion]. L-1-pyrroline-3-hydroxy-5-carboxylate dehydrogenase (EC 1.2.1.88), encoded by YALI0B09647g. Reaction included due to orthology and bidirectional BLAST with S. cerevisiae gene, added by getModelFromHomology
- 0.750915 prot_Q6CF74 [cytoplasm] + erythro-4-hydroxy-L-glutamic acid [mitochondrion] + H+ [mitochondrion] + NADH [mitochondrion] -> 1-pyrroline-3-hydroxy-5-carboxylic acid [mitochondrion] + 2 H2O [mitochondrion] + NAD [mitochondrion]. L-1-pyrroline-3-hydroxy-5-carboxylate dehydrogenase (reversible) (EC 1.2.1.88), encoded by YALI0B09647g. Reaction included due to orthology and bidirectional BLAST with S. cerevisiae gene, added by getModelFromHomology
- 0.750915 prot_Q6CF74 [cytoplasm] + erythro-4-hydroxy-L-glutamic acid [mitochondrion] + 2 H+ [mitochondrion] + NADH [mitochondrion] -> H2O [mitochondrion] + L-4-hydroxyglutamic semialdehyde [mitochondrion] + NAD [mitochondrion]. L-4-hydroxyglutamate semialdehyde dehydrogenase (reversible) (EC 1.2.1.88), encoded by YALI0B09647g. Reaction included due to orthology and bidirectional BLAST with S. cerevisiae gene, added by getModelFromHomology
- 1.20448 prot_Q6CF74 [cytoplasm] + H2O [mitochondrion] + L-4-hydroxyglutamic semialdehyde [mitochondrion] + NAD [mitochondrion] -> erythro-4-hydroxy-L-glutamic acid [mitochondrion] + 2 H+ [mitochondrion] + NADH [mitochondrion]. L-4-hydroxyglutamate semialdehyde dehydrogenase (EC 1.2.1.88), encoded by YALI0B09647g. Reaction included due to orthology and bidirectional BLAST with S. cerevisiae gene, added by getModelFromHomology

Genes: YALI0B09647g, YALI0E18238g, YALI0B17402g, YALI0E28963g, YALI0E16643g, YALI0D26367g, YALI0A13387g, YALI0C23969g, YALI0D07370g, YALI0E09493g, YALI0B02178g, YALI0F29337g, YALI0F08415g, YALI0E09603g, YALI0F17820g, YALI0B19998g, YALI0F00506g, YALI0B21428g, YALI0D06325g, YALI0B15304g, YALI0F26191g